Pathway: Biosynthesis of cofactors - Bacillus sp. YP1 (part 2 of 2)
KEGG pathway bacy01240
Organism: Bacillus sp. YP1 (Prokaryotes > Bacteria > Bacilli > Bacillus)
The steps and any description are KEGG's general ones. This genome's genes are matched to them by orthology.

Molybdenum cofactor biosynthesis, GTP => molybdenum cofactor (module M00880, complete in this genome)
2. (8S)-3',8-Cyclo-7,8-dihydroguanosine 5'-triphosphate => Precursor Z. (8S)-3',8-Cyclo-7,8-dihydroguanosine 5'-triphosphate + H2O <=> Precursor Z + Diphosphate (R11372, EC 4.6.1.17). Catalysed by cyclic pyranopterin monophosphate synthase: QF06_01935.
3. Precursor Z => Molybdopterin. Precursor Z + 2 Thiocarboxy-[sulfur-carrier protein] <=> Molybdopterin + 2 Sulfur-carrier protein (R09395, EC 2.8.1.12). Catalysed by molybdopterin synthase catalytic subunit: QF06_06175.
4. Molybdopterin => Adenylated molybdopterin. ATP + Molybdopterin <=> Diphosphate + Adenylated molybdopterin (R09726, EC 2.7.7.75). Catalysed by molybdopterin adenylyltransferase: QF06_12935.
5. Adenylated molybdopterin => Molybdoenzyme molybdenum cofactor. Adenylated molybdopterin + Molybdate <=> Molybdoenzyme molybdenum cofactor + AMP + H2O (R09735, EC 2.10.1.1). Catalysed by molybdopterin molybdotransferase: QF06_06165.

Adenine ribonucleotide biosynthesis, IMP => ADP,ATP (module M00049, complete in this genome)
1. IMP => N6-(1,2-Dicarboxyethyl)-AMP. GTP + IMP + L-Aspartate <=> GDP + Orthophosphate + N6-(1,2-Dicarboxyethyl)-AMP (R01135, EC 6.3.4.4). Catalysed by adenylosuccinate synthase: QF06_18695.
2. N6-(1,2-Dicarboxyethyl)-AMP => AMP. N6-(1,2-Dicarboxyethyl)-AMP <=> Fumarate + AMP (R01083, EC 4.3.2.2). Catalysed by adenylosuccinate lyase: QF06_02140.
3. AMP => ADP. ATP + AMP <=> 2 ADP (R00127, EC 2.7.4.3). Catalysed by adenylate kinase: QF06_19760.
4. ADP => ATP. ATP + NDP <=> ADP + Nucleoside triphosphate (R00331, EC 2.7.4.6). Catalysed by nucleoside-diphosphate kinase: QF06_09560.

Lipoic acid biosynthesis, animals and bacteria, octanoyl-ACP => dihydrolipoyl-H => dihydrolipoyl-E2 (module M00883, complete in this genome)
1. Octanoyl-[acp] => [Glycine cleavage system H]-N6-octanoyl-L-lysine. Octanoyl-[acp] + Glycine cleavage system H <=> [Glycine cleavage system H]-N6-octanoyl-L-lysine + Acyl-carrier protein (R12428, EC 2.3.1.181). Catalysed by lipoyl(octanoyl) transferase: QF06_10455.
2. [Glycine cleavage system H]-N6-octanoyl-L-lysine => Dihydrolipoylprotein. [Glycine cleavage system H]-N6-octanoyl-L-lysine + [Fe-S] cluster scaffold protein carrying a [4Fe-4S]2+ cluster + 2 S-Adenosyl-L-methionine + 2 Reduced [2Fe-2S] ferredoxin + 8 H+ <=> Dihydrolipoylprotein + [Fe-S] cluster scaffold protein + 2 Hydrogen sulfide + 4 Fe2+ + 2 L-Methionine + 2 5'-Deoxyadenosine + 2 Oxidized [2Fe-2S] ferredoxin (R12424, EC 2.8.1.8). Catalysed by lipoyl synthase: QF06_14480.
3. Dihydrolipoylprotein => Enzyme N6-(dihydrolipoyl)lysine. Dihydrolipoylprotein + Lipoyl-carrier protein E2 <=> Glycine cleavage system H + Enzyme N6-(dihydrolipoyl)lysine (R12432, EC 2.3.1.204). Catalysed by lipoyl-[GcvH]:protein N-lipoyltransferase: QF06_17260.

Heme biosynthesis, plants and bacteria, glutamate => heme (module M00121, partly present)
1. L-Glutamate => L-Glutamyl-tRNA(Glu). tRNA(Glu) + L-Glutamate + ATP <=> L-Glutamyl-tRNA(Glu) + Diphosphate + AMP (R05578, EC 6.1.1.24). Catalysed by nondiscriminating glutamyl-tRNA synthetase: QF06_19535.
2. L-Glutamyl-tRNA(Glu) => (S)-4-Amino-5-oxopentanoate. Reaction R04109 (QF06_12285), as in step 1 of module M00926.
3. (S)-4-Amino-5-oxopentanoate => 5-Aminolevulinate. Reaction R02272 (QF06_03190, QF06_12260), as in step 2 of module M00926.
4. 5-Aminolevulinate => Porphobilinogen. Reaction R00036 (QF06_12265), as in step 3 of module M00926.
5. Porphobilinogen => Hydroxymethylbilane. Reaction R00084 (QF06_12275), as in step 4 of module M00926.
6. Hydroxymethylbilane => Uroporphyrinogen III. Reaction R03165 (QF06_05110, QF06_12270, QF06_00595), as in step 5 of module M00926.
7. Uroporphyrinogen III => Coproporphyrinogen III. Reaction R03197 (QF06_03990), as in step 6 of module M00926.
8. Coproporphyrinogen III => Protoporphyrinogen IX. Coproporphyrinogen III + 2 S-Adenosyl-L-methionine <=> Protoporphyrinogen IX + 2 CO2 + 2 L-Methionine + 2 5'-Deoxyadenosine (R06895, EC 1.3.98.3). Catalysed by oxygen-independent coproporphyrinogen III oxidase: QF06_03835, QF06_10930.
9. Protoporphyrinogen IX => Protoporphyrin. Protoporphyrinogen IX + 3 Oxygen <=> Protoporphyrin + 3 Hydrogen peroxide (R03222, EC 1.3.3.4). Catalysed by protoporphyrinogen/coproporphyrinogen III oxidase: QF06_04000.
10. Protoporphyrin => Heme. Protoporphyrin + Fe2+ <=> Heme + 2 H+ (R00310, EC 4.98.1.1). Catalysed by protoporphyrin/coproporphyrin ferrochelatase: QF06_03995.

Pimeloyl-ACP biosynthesis, BioC-BioH pathway, malonyl-ACP => pimeloyl-ACP (module M00572, partly present)
1. Malonyl-[acyl-carrier protein] => Malonyl-[acp] methyl ester. Reaction R09543. No gene is listed for this step.
2. Malonyl-[acp] methyl ester => 3-Ketoglutaryl-[acp] methyl ester. Malonyl-[acp] methyl ester + Malonyl-[acyl-carrier protein] <=> 3-Ketoglutaryl-[acp] methyl ester + CO2 + Acyl-carrier protein (R10115, EC 2.3.1.179). Catalysed by 3-oxoacyl-[acyl-carrier-protein] synthase II: QF06_04610.
3. 3-Ketoglutaryl-[acp] methyl ester => 3-Hydroxyglutaryl-[acp] methyl ester. 3-Ketoglutaryl-[acp] methyl ester + NADPH + H+ <=> 3-Hydroxyglutaryl-[acp] methyl ester + NADP+ (R10116, EC 1.1.1.100). Catalysed by 3-oxoacyl-[acyl-carrier protein] reductase: QF06_04970, QF06_06980, fabG (QF06_07480), QF06_11575, fabG (QF06_12920), QF06_14780, QF06_15140.
4. 3-Hydroxyglutaryl-[acp] methyl ester => Enoylglutaryl-[acp] methyl ester. 3-Hydroxyglutaryl-[acp] methyl ester <=> Enoylglutaryl-[acp] methyl ester + H2O (R10117, EC 4.2.1.59). Catalysed by 3-hydroxyacyl-[acyl-carrier-protein] dehydratase: QF06_00990, QF06_16595.
5. Enoylglutaryl-[acp] methyl ester => Glutaryl-[acp] methyl ester. Enoylglutaryl-[acp] methyl ester + NADPH + H+ <=> Glutaryl-[acp] methyl ester + NADP+ (R10118, EC 1.3.1.10). Catalysed by enoyl-[acyl-carrier protein] reductase I: QF06_04810.
6. Glutaryl-[acp] methyl ester => 3-Ketopimeloyl-[acp] methyl ester. Glutaryl-[acp] methyl ester + Malonyl-[acyl-carrier protein] <=> 3-Ketopimeloyl-[acp] methyl ester + CO2 + Acyl-carrier protein (R10119, EC 2.3.1.179). Catalysed by 3-oxoacyl-[acyl-carrier-protein] synthase II: QF06_04610.
7. 3-Ketopimeloyl-[acp] methyl ester => 3-Hydroxypimeloyl-[acp] methyl ester. 3-Ketopimeloyl-[acp] methyl ester + NADPH + H+ <=> 3-Hydroxypimeloyl-[acp] methyl ester + NADP+ (R10120, EC 1.1.1.100). Catalysed by 3-oxoacyl-[acyl-carrier protein] reductase: QF06_04970, QF06_06980, fabG, QF06_11575, QF06_14780, QF06_15140.
8. 3-Hydroxypimeloyl-[acp] methyl ester => Enoylpimeloyl-[acp] methyl ester. 3-Hydroxypimeloyl-[acp] methyl ester <=> Enoylpimeloyl-[acp] methyl ester + H2O (R10121, EC 4.2.1.59). Catalysed by 3-hydroxyacyl-[acyl-carrier-protein] dehydratase: QF06_00990, QF06_16595.
9. Enoylpimeloyl-[acp] methyl ester => Pimeloyl-[acyl-carrier protein] methyl ester. Enoylpimeloyl-[acp] methyl ester + NADPH + H+ <=> Pimeloyl-[acyl-carrier protein] methyl ester + NADP+ (R10122, EC 1.3.1.10). Catalysed by enoyl-[acyl-carrier protein] reductase I: QF06_04810.
10. Pimeloyl-[acyl-carrier protein] methyl ester => Pimeloyl-[acyl-carrier protein]. Reaction R09725. No gene is listed for this step.

De novo pyrimidine biosynthesis, glutamine (+ PRPP) => UMP (module M00051, partly present)
1. L-Glutamine => Carbamoyl phosphate. 2 ATP + L-Glutamine + HCO3- + H2O <=> 2 ADP + Orthophosphate + L-Glutamate + Carbamoyl phosphate (R00575, EC 6.3.5.5). Catalysed by carbamoyl-phosphate synthase large subunit: QF06_04560, QF06_06785; carbamoyl-phosphate synthase small subunit: QF06_04555, QF06_06780.
2. Carbamoyl phosphate => N-Carbamoyl-L-aspartate. Carbamoyl phosphate + L-Aspartate <=> Orthophosphate + N-Carbamoyl-L-aspartate (R01397, EC 2.1.3.2). Catalysed by aspartate carbamoyltransferase catalytic subunit: QF06_06770.
3. N-Carbamoyl-L-aspartate => (S)-Dihydroorotate. (S)-Dihydroorotate + H2O <=> N-Carbamoyl-L-aspartate (R01993, EC 3.5.2.3). Catalysed by dihydroorotase: QF06_06775.
4. (S)-Dihydroorotate => Orotate. (S)-Dihydroorotate + NAD+ <=> Orotate + H+ + NADH (R01869, EC 1.3.1.14). Catalysed by dihydroorotate dehydrogenase electron transfer subunit: QF06_06790; dihydroorotate dehydrogenase (NAD+) catalytic subunit: QF06_06795.
5. Orotate + 5-Phospho-alpha-D-ribose 1-diphosphate => Orotidine 5'-phosphate. Orotidine 5'-phosphate + Diphosphate <=> Orotate + 5-Phospho-alpha-D-ribose 1-diphosphate (R01870, EC 2.4.2.10). Catalysed by orotate phosphoribosyltransferase: QF06_06805.
6. Orotidine 5'-phosphate => UMP. Orotidine 5'-phosphate <=> UMP + CO2 (R00965, EC 4.1.1.23). Catalysed by orotidine-5'-phosphate decarboxylase: QF06_06800.

C1-unit interconversion, prokaryotes (module M00140, partly present)
1. Tetrahydrofolate => 5,10-Methylenetetrahydrofolate. 5,10-Methylenetetrahydrofolate + Glycine + H2O <=> Tetrahydrofolate + L-Serine (R00945, EC 2.1.2.1). Catalysed by glycine hydroxymethyltransferase: QF06_16860.
2. 5,10-Methylenetetrahydrofolate <=> 5,10-Methenyltetrahydrofolate. 5,10-Methylenetetrahydrofolate + NADP+ <=> 5,10-Methenyltetrahydrofolate + NADPH (R01220, EC 1.5.1.5). Catalysed by methylenetetrahydrofolate dehydrogenase (NADP+) / methenyltetrahydrofolate cyclohydrolase: QF06_10345.
3. 5,10-Methenyltetrahydrofolate <=> 10-Formyltetrahydrofolate. 5,10-Methenyltetrahydrofolate + H2O <=> 10-Formyltetrahydrofolate + H+ (R01655, EC 3.5.4.9). Catalysed by methylenetetrahydrofolate dehydrogenase (NADP+) / methenyltetrahydrofolate cyclohydrolase: QF06_10345.
4. 10-Formyltetrahydrofolate => Tetrahydrofolate. Reaction R00943. No gene is listed for this step.

Further reactions
  4-Hydroxy-3-polyprenylbenzoate => 2-Polyprenylphenol. 2-Polyprenylphenol + CO2 <=> 4-Hydroxy-3-polyprenylbenzoate (R04985, EC 4.1.1.98). Catalysed by flavin prenyltransferase: QF06_00770.
  2-Methoxy-6-all-trans-polyprenyl-1,4-benzoquinol => 5-Methoxy-2-methyl-3-(all-trans-polyprenyl)benzene-1,4-diol. S-Adenosyl-L-methionine + 2-Methoxy-6-all-trans-polyprenyl-1,4-benzoquinol <=> S-Adenosyl-L-homocysteine + 5-Methoxy-2-methyl-3-(all-trans-polyprenyl)benzene-1,4-diol (R09737, EC 2.1.1.201). Catalysed by demethylmenaquinone methyltransferase / 2-methoxy-6-polyprenyl-1,4-benzoquinol methylase: QF06_09570.
  Cob(II)yrinate a,c diamide => Adenosyl cobyrinate a,c diamide. 2 ATP + 2 Cob(II)yrinate a,c diamide + [Reduced NADPH---hemoprotein reductase] <=> 2 Triphosphate + 2 Adenosyl cobyrinate a,c diamide + [Oxidized NADPH---hemoprotein reductase] (R12184, EC 2.5.1.17). Catalysed by cob(I)alamin adenosyltransferase: QF06_14905.
  D-Fructose 6-phosphate => D-Mannose 6-phosphate. D-Mannose 6-phosphate <=> D-Fructose 6-phosphate (R00772, EC 5.3.1.8). Catalysed by mannose-6-phosphate isomerase: QF06_01855, QF06_04990, QF06_16315.
  D-Glucose 1-phosphate => UDP-glucose. UTP + D-Glucose 1-phosphate <=> Diphosphate + UDP-glucose (R00289, EC 2.7.7.9). Catalysed by UTP--glucose-1-phosphate uridylyltransferase: QF06_08160, QF06_13610, QF06_16245.
  UDP-glucose => UDP-glucuronate. UDP-glucose + H2O + 2 NAD+ <=> UDP-glucuronate + 2 NADH + 2 H+ (R00286, EC 1.1.1.22). Catalysed by UDPglucose 6-dehydrogenase: QF06_13615, QF06_16180, QF06_16515.
  2-Oxo-3-hydroxy-4-phosphobutanoate <=> O-Phospho-4-hydroxy-L-threonine. O-Phospho-4-hydroxy-L-threonine + 2-Oxoglutarate <=> 2-Oxo-3-hydroxy-4-phosphobutanoate + L-Glutamate (R05085, EC 2.6.1.52). Catalysed by phosphoserine aminotransferase: QF06_03940.
  Thiamin monophosphate => Thiamine. Thiamin monophosphate + H2O <=> Thiamine + Orthophosphate (R02135, EC 3.1.3.1). Catalysed by alkaline phosphatase: QF06_01790, QF06_03645.
  Thiamine => Thiamin diphosphate. ATP + Thiamine <=> AMP + Thiamin diphosphate (R00619, EC 2.7.6.2). Catalysed by thiamine pyrophosphokinase: QF06_06925.
  Pimelate => Pimeloyl-CoA. ATP + Pimelate + CoA <=> AMP + Diphosphate + Pimeloyl-CoA (R03209, EC 6.2.1.14). Catalysed by 6-carboxyhexanoate--CoA ligase: QF06_13310.
  Phosphoenolpyruvate => (2R)-O-Phospho-3-sulfolactate. (2R)-O-Phospho-3-sulfolactate <=> Sulfite + Phosphoenolpyruvate (R07476, EC 4.4.1.19). Catalysed by phosphosulfolactate synthase: QF06_04410.
  (2R)-O-Phospho-3-sulfolactate => (2R)-3-Sulfolactate. (2R)-O-Phospho-3-sulfolactate + H2O <=> (2R)-3-Sulfolactate + Orthophosphate (R05789, EC 3.1.3.71). Catalysed by 2-phosphosulfolactate phosphatase: QF06_04405.
  3-Aminopropanal => beta-Alanine. 3-Aminopropanal + NAD+ + H2O <=> beta-Alanine + NADH + H+ (R00904, EC 1.2.1.3). Catalysed by aldehyde dehydrogenase (NAD+): QF06_08780, QF06_17420, QF06_17890, QF06_18415.
  8-Amino-7-(carboxyamino)nonanoate => Dethiobiotin. 8-Amino-7-(carboxyamino)nonanoate + ATP <=> Dethiobiotin + ADP + Orthophosphate (R12934, EC 6.3.3.3). Catalysed by dethiobiotin synthetase: QF06_13295.
  [Lipoyl-carrier protein E2]-N6-octanoyl-L-lysine => Enzyme N6-(dihydrolipoyl)lysine. [Lipoyl-carrier protein E2]-N6-octanoyl-L-lysine + [Fe-S] cluster scaffold protein carrying a [4Fe-4S]2+ cluster + 2 S-Adenosyl-L-methionine + 2 Reduced [2Fe-2S] ferredoxin + 8 H+ <=> Enzyme N6-(dihydrolipoyl)lysine + [Fe-S] cluster scaffold protein + 2 Hydrogen sulfide + 4 Fe2+ + 2 L-Methionine + 2 5'-Deoxyadenosine + 2 Oxidized [2Fe-2S] ferredoxin (R12423, EC 2.8.1.8). Catalysed by lipoyl synthase: QF06_14480.
  D-Ribose 5-phosphate + D-Glyceraldehyde 3-phosphate + L-Glutamine => Pyridoxal phosphate. D-Ribose 5-phosphate + D-Glyceraldehyde 3-phosphate + L-Glutamine <=> Pyridoxal phosphate + L-Glutamate + 3 H2O + Orthophosphate (R10089, EC 4.3.3.6). Catalysed by pyridoxal 5'-phosphate synthase pdxS subunit: QF06_19040; pyridoxal 5'-phosphate synthase pdxT subunit: QF06_19045.
  4-Amino-4-deoxychorismate => 4-Aminobenzoate. 4-Amino-4-deoxychorismate <=> 4-Aminobenzoate + Pyruvate (R05553, EC 4.1.3.38). Catalysed by 4-amino-4-deoxychorismate lyase: QF06_19395.
  Phylloquinone => Phylloquinol. Phylloquinone + NADH + H+ <=> Phylloquinol + NAD+ (R03816, EC 1.6.5.2). Catalysed by NAD(P)H dehydrogenase (quinone): QF06_03450.
  Heme => Heme O. Heme + H2O + trans,trans-Farnesyl diphosphate <=> Heme O + Diphosphate (R07411, EC 2.5.1.141). Catalysed by heme o synthase: QF06_05025, QF06_06465.
  Heme O => Heme A. Heme O + H2O + 2 Acceptor <=> Heme A + 2 Reduced acceptor (R07412, EC 1.17.99.9). Catalysed by heme a synthase: QF06_06460.
  GTP => 7,8-Dihydroneopterin 3'-triphosphate. GTP + H2O <=> 7,8-Dihydroneopterin 3'-triphosphate + Formate (R00424, EC 3.5.4.16). Catalysed by GTP cyclohydrolase IA: QF06_09585; GTP cyclohydrolase IB: QF06_00625.
  7,8-Dihydroneopterin 3'-triphosphate => 6-Pyruvoyltetrahydropterin. 7,8-Dihydroneopterin 3'-triphosphate <=> 6-Pyruvoyltetrahydropterin + Triphosphate (R04286, EC 4.2.3.12). Catalysed by 6-pyruvoyltetrahydropterin/6-carboxytetrahydropterin synthase: QF06_05875.
  4-Methyl-5-(2-phosphooxyethyl)thiazole + 4-Amino-5-hydroxymethyl-2-methylpyrimidine diphosphate => Thiamin monophosphate. 4-Amino-5-hydroxymethyl-2-methylpyrimidine diphosphate + 4-Methyl-5-(2-phosphooxyethyl)thiazole <=> Diphosphate + Thiamin monophosphate (R03223, EC 2.5.1.3). Catalysed by thiamine-phosphate pyrophosphorylase: thiE.
  Menaquinone => Menaquinol. Menaquinone + H+ + NADH <=> Menaquinol + NAD+ (R02964, EC 1.6.5.2). Catalysed by NAD(P)H dehydrogenase (quinone): QF06_03450.
  NAD+ => NADP+. ATP + NAD+ <=> ADP + NADP+ (R00104, EC 2.7.1.23). Catalysed by NAD+ kinase: ppnK (QF06_04755), ppnK (QF06_12975).
  Dihydrofolate <=> Folate. Dihydrofolate + NAD+ <=> Folate + NADH + H+ (R02235, EC 1.5.1.3). Catalysed by dihydrofolate reductase: QF06_09115.
  Folate => Tetrahydrofolate. Tetrahydrofolate + 2 NAD+ <=> Folate + 2 NADH + 2 H+ (R00937, EC 1.5.1.3). Catalysed by dihydrofolate reductase: QF06_09115.
  Tetrahydrofolate <=> THF-L-glutamate. ATP + Tetrahydrofolate + L-Glutamate <=> ADP + Orthophosphate + THF-L-glutamate (R00942, EC 6.3.2.17). Catalysed by dihydrofolate synthase / folylpolyglutamate synthase: QF06_12235.
  Folate => Tetrahydrofolate. Tetrahydrofolate + 2 NADP+ <=> Folate + 2 NADPH + 2 H+ (R00940, EC 1.5.1.3). Catalysed by dihydrofolate reductase: QF06_09115.
  Dihydrofolate <=> Folate. Dihydrofolate + NADP+ <=> Folate + NADPH + H+ (R02236, EC 1.5.1.3). Catalysed by dihydrofolate reductase: QF06_09115.
  Thiamine => 5-(2-Hydroxyethyl)-4-methylthiazole + 4-Amino-5-hydroxymethyl-2-methylpyrimidine. Thiamine + H2O <=> 4-Amino-5-hydroxymethyl-2-methylpyrimidine + 5-(2-Hydroxyethyl)-4-methylthiazole + H+ (R02133, EC 3.5.99.2). Catalysed by thiaminase (transcriptional activator TenA): QF06_04775.
  4-Amino-5-hydroxymethyl-2-methylpyrimidine => 4-Amino-2-methyl-5-(phosphooxymethyl)pyrimidine. ATP + 4-Amino-5-hydroxymethyl-2-methylpyrimidine <=> ADP + 4-Amino-2-methyl-5-(phosphooxymethyl)pyrimidine (R03471, EC 2.7.1.49). Catalysed by hydroxymethylpyrimidine/phosphomethylpyrimidine kinase: QF06_04805.
  5-(2-Hydroxyethyl)-4-methylthiazole => 4-Methyl-5-(2-phosphooxyethyl)thiazole. ATP + 5-(2-Hydroxyethyl)-4-methylthiazole <=> ADP + 4-Methyl-5-(2-phosphooxyethyl)thiazole (R04448, EC 2.7.1.50). Catalysed by hydroxyethylthiazole kinase: QF06_17595.
  Enzyme N6-(dihydrolipoyl)lysine <=> Enzyme N6-(lipoyl)lysine. Enzyme N6-(dihydrolipoyl)lysine + NAD+ <=> Enzyme N6-(lipoyl)lysine + NADH + H+ (R07618, EC 1.8.1.4). Catalysed by dihydrolipoyl dehydrogenase: acoL (QF06_02915), QF06_06330, QF06_10220.
  Pyridoxal <=> Pyridoxal phosphate. ATP + Pyridoxal <=> ADP + Pyridoxal phosphate (R00174, EC 2.7.1.35). Catalysed by pyridoxine kinase: QF06_17450.
  L-Methionine => S-Adenosyl-L-methionine. Orthophosphate + Diphosphate + S-Adenosyl-L-methionine <=> ATP + L-Methionine + H2O (R00177, EC 2.5.1.6). Catalysed by S-adenosylmethionine synthetase: QF06_13465.
  Nicotinate => Nicotinate D-ribonucleotide. Nicotinate D-ribonucleotide + Diphosphate + ADP + Orthophosphate <=> Nicotinate + 5-Phospho-alpha-D-ribose 1-diphosphate + ATP + H2O + H+ (R01724, EC 6.3.4.21). Catalysed by nicotinate phosphoribosyltransferase: QF06_14205.
  Cob(I)alamin => Cobamide coenzyme. ATP + Cob(I)alamin <=> Triphosphate + Cobamide coenzyme (R01492, EC 2.5.1.17). Catalysed by cob(I)alamin adenosyltransferase: QF06_14905.
  Pyridoxine <=> Pyridoxine phosphate. ATP + Pyridoxine <=> ADP + Pyridoxine phosphate (R01909, EC 2.7.1.35). Catalysed by pyridoxine kinase: QF06_17450.
  L-Cysteine => [Enzyme]-S-sulfanylcysteine. [Enzyme]-cysteine + L-Cysteine <=> [Enzyme]-S-sulfanylcysteine + L-Alanine (R07460, EC 2.8.1.7). Catalysed by cysteine desulfurase: QF06_11950, QF06_12135, QF06_13000.
  Octanoic acid => [Lipoyl-carrier protein E2]-N6-octanoyl-L-lysine. ATP + Octanoic acid + Lipoyl-carrier protein E2 <=> [Lipoyl-carrier protein E2]-N6-octanoyl-L-lysine + AMP + Diphosphate (R12429, EC 6.3.1.20). Catalysed by lipoate---protein ligase: QF06_04050.
  7,8-Dihydrobiopterin => Tetrahydrobiopterin. Tetrahydrobiopterin + NADP+ <=> 7,8-Dihydrobiopterin + NADPH + H+ (R11765, EC 1.5.1.3). Catalysed by dihydrofolate reductase: QF06_09115.
  THF-polyglutamate <=> THF-polyglutamate. ATP + THF-polyglutamate(n) + L-Glutamate <=> ADP + Orthophosphate + THF-polyglutamate(n+1) (R04241, EC 6.3.2.17). Catalysed by dihydrofolate synthase / folylpolyglutamate synthase: QF06_12235.

Modules complete in this genome
  Riboflavin biosynthesis, plants and bacteria, GTP => riboflavin/FMN/FAD (M00125)
  Tetrahydrofolate biosynthesis, GTP => THF (M00126)
  Adenine ribonucleotide biosynthesis, IMP => ADP,ATP (M00049)
  Pyrimidine ribonucleotide biosynthesis, UMP => UDP/UTP,CDP/CTP (M00052)
  NAD biosynthesis, aspartate => quinolinate => NAD (M00115)
  Menaquinone biosynthesis, chorismate (+ polyprenyl-PP) => menaquinol (M00116)
  Pantothenate biosynthesis, valine/L-aspartate => pantothenate (M00119)
  Coenzyme A biosynthesis, pantothenate => CoA (M00120)
  Biotin biosynthesis, pimeloyl-ACP/CoA => biotin (M00123)
  Biotin biosynthesis, BioW pathway, pimelate => pimeloyl-CoA => biotin (M00577)
  Siroheme biosynthesis, glutamyl-tRNA => siroheme (M00846)
  Lipoic acid biosynthesis, animals and bacteria, octanoyl-ACP => dihydrolipoyl-H => dihydrolipoyl-E2 (M00883)
  Molybdenum cofactor biosynthesis, GTP => molybdenum cofactor (M00880)
  Heme biosynthesis, bacteria, glutamyl-tRNA => coproporphyrin III => heme (M00926)
  Pyridoxal phosphate biosynthesis, R5P + glyceraldehyde-3P + glutamine => pyridoxal-P (M00916)
  Thiamine biosynthesis, prokaryotes, AIR (+ DXP/glycine) => TMP/TPP (M00895)
